"Glycine and Serine Metabolism" in an organism or community that the file does not name
Subsystem of iPfu, Genome-scale metabolic model of Pyrococcus furiosus Strain DSM 3638 (zhanglab/GEM-iPfu), a genome-scale metabolic model of an organism or community that the file does not name. It holds 5 reactions and 5 genes.

1. Glycine-serine hydroxymethyltransferase (GlyA) (R00945), EC 2.1.2.1
   H2O + L-Glycine (Gly-L) + 5,10-Methylenetetrahydrofolate (MLTHF) <=> L-Serine (Ser-L) + 5,6,7,8-Tetrahydrofolate (THF)  (cytosol)
   Genes: PF1778
   Evidence: PMID 27857065

2. L-Serine:tRNA(Ser) ligase (AMP-forming) (R03662), EC 6.1.1.11
   ATP + L-Serine (Ser-L) + tRNA(Ser) <=> Diphosphate + AMP + L-Seryl-tRNA(Ser)  (cytosol)
   Genes: PF1204

3. Serine kinase (SerK) (SerK), EC 2.7.1.226
   Phosphate + L-Serine (Ser-L) => H2O + O-Phospho-L-serine (Pser)  (cytosol)
   Genes: PF0380
   Evidence: PMID 27857065

4. Phosphoglycerate dehydrogenase (SerA) (R01513), EC 1.1.1.95, 1.1.1.399
   NAD + 3-Phospho-D-glycerate (3PG) => NADH + Proton (H+) + 3-Phosphohydroxypyruvate (3PHP)  (cytosol)
   Genes: PF1394
   Evidence: PMID 27857065
   Note: "Forms a loop that can incorporate extra carbon into glycolysis linked to R01221 and R00024, constrained to the biosynthetic direction"

5. glycine:tRNA(Gly) ligase (AMP-forming) (R03654), EC 6.1.1.14
   ATP + L-Glycine (Gly-L) + tRNA(Gly) <=> Diphosphate + AMP + Glycyl-tRNA(Gly)  (cytosol)
   Genes: PF1627